UREA CYCLE in an organism or community that the file does not name
Subsystem of reduced_model_S37 (LewisLabUCSD/iCHO3K), a genome-scale metabolic model of an organism or community that the file does not name. It holds 22 reactions and 29 genes.

1. glutamate 5-kinase (m), EC 2.7.2.11
   l-glutamate(1-) + atp c10h12n5o13p3 => adp c10h12n5o10p2 + l-glutamate 5-phosphate  (mitochondrion)
   Genes: Aldh18a1

2. glutamate-5-semialdehyde dehydrogenase (m), EC 1.2.1.41
   proton + nicotinamide adenine dinucleotide phosphate - reduced + l-glutamate 5-phosphate => nicotinamide adenine dinucleotide phosphate + phosphate + l-glutamate 5-semialdehyde  (mitochondrion)
   Genes: Aldh18a1

3. glycine amidinotransferase (c), EC 2.1.4.1
   l-argininium(1+) + glycine <=> ornithine + guanidinoacetate  (cytosol)
   Genes: Gatm

4. guanidinoacetate N-methyltransferase (c), EC 2.1.1.2
   s-adenosyl-l-methionine + guanidinoacetate <=> proton + s-adenosyl-l-homocysteine + creatine cytosol  (cytosol)
   Genes: Gamt

5. ATP Creatine kinase (c), EC 2.7.3.2
   atp c10h12n5o13p3 + creatine cytosol <=> proton + adp c10h12n5o10p2 + phosphocreatine  (cytosol)
   Genes: Ckb or Ckm or LOC118237687

6. Creatine transport to/from mitochondria via diffusion
   creatine cytosol [cytosol] => creatine cytosol [mitochondrion]

7. ATP Creatine kinase, EC 2.7.3.2
   atp c10h12n5o13p3 + creatine cytosol <=> proton + adp c10h12n5o10p2 + phosphocreatine  (mitochondrion)
   Genes: Ckmt2 or Ckmt1b

8. Phosphocreatine transport to/from mitochondria via diffusion
   phosphocreatine [mitochondrion] => phosphocreatine [cytosol]

9. Ornithine Decarboxylase, EC 4.1.1.17
   proton + ornithine => co2 + putrescine  (cytosol)
   Genes: Odc1

10. GapFill-R01920, EC 2.5.1.16
   s-adenosylmethioninamine + putrescine <=> proton + 5-methylthioadenosine + spermidine  (cytosol)
   Genes: Srm

11. RE1897, EC 2.5.1.46
   nicotinamide adenine dinucleotide + spermidine <=> proton + nicotinamide adenine dinucleotide - reduced + dehydrospermidine  (cytosol)
   Genes: Dhps

12. dehydrospermidine:N-4-aminobutylidenetransferase
   dehydrospermidine <=> 1 3 diaminopropane c3h12n2 + 1-pyrrolinium  (cytosol)
   Genes: Dhps

13. RE1899
   spermidine + l-lysinium(1+) <=> 1 3 diaminopropane c3h12n2 + deoxyhypusine  (cytosol)

14. 4-Aminobutanal dehydratase, EC 2.6.1.82
   4-aminobutanal <=> h2o + 1-pyrrolinium  (cytosol)

15. spermine synthase, EC 2.5.1.16, 2.5.1.22
   s-adenosylmethioninamine + spermidine => proton + spermine c10h30n4 + 5-methylthioadenosine  (cytosol)
   Genes: Sms or LOC100769680 or LOC100765797 or LOC100769528

16. HCO3 equilibration reaction, EC 4.2.1.1
   h2o + co2 <=> proton + bicarbonate  (cytosol)
   Genes: Ca2 or Ca3 or Ca1 or Ca13 or Ca4 or Ca7 or Ca12 or Ca14

17. HCO3 equilibration reaction, mitochondrial, EC 4.2.1.1
   h2o + co2 <=> proton + bicarbonate  (mitochondrion)
   Genes: Ca5a or Ca5b

18. pyrroline-5-carboxylate reductase, EC 1.5.1.2, 1.5.99.8
   2 proton + nicotinamide adenine dinucleotide - reduced + 1-pyrroline-5-carboxylate => nicotinamide adenine dinucleotide + l-proline  (cytosol)
   Genes: Pycr2 or Pycr3

19. Sarcosine dehydrogenase (m)
   flavin adenine dinucleotide oxidized + sarcosine c3h7no2 + 5,6,7,8-tetrahydrofolate => glycine + flavin adenine dinucleotide reduced + 5,10-methylenetetrahydrofolate  (mitochondrion)
   Genes: Sardh

20. glutamine-pyruvate aminotransferase, EC 2.6.1.15
   l-glutamine + pyruvate => l-alanine + 2-oxoglutaramate  (cytosol)

21. glutamine-pyruvate aminotransferase (mitochondrial), EC 2.6.1.15
   pyruvate + l-glutamine => l-alanine + 2-oxoglutaramate  (mitochondrion)

22. 2-Oxoglutaramate amidohydrolase (mitochondrial), EC 3.5.1.111, 3.5.1.3
   h2o + 2-oxoglutaramate => ammonium + 2-oxoglutarate  (mitochondrion)
   Genes: Nit2